I46 (AGStecher/OMM12-Resource): glutathione-mediated detoxification II
Organism: [Clostridium] innocuum
8 reactions and 4 genes.

1. glutathione gamma-glutamylaminopeptidase, EC 3.4.19.13
   H2O + GSH → L-Glutamate + Cys-Gly  (cytosol)
   Genes: QQR24614_1

2. L-Cysteine hydrogen-sulfide-lyase (deaminating; pyruvate-forming), EC 4.4.1.13, 4.4.1.6, 4.4.1.8
   H2O + L-Cysteine → H+ + Pyruvate + NH3 + H2S  (cytosol)
   Genes: QQR25940_1 or QQR26021_1 or QQR27932_1

3. L-Cystine L-Cysteine-lyase (deaminating), EC 4.4.1.13, 4.4.1.6, 4.4.1.8
   H2O + L-Cystine ⇌ Pyruvate + NH3 + Thiocysteine  (cytosol)
   Genes: QQR25940_1 or QQR26021_1 or QQR27932_1

4. Cystathionine L-homocysteine-lyase (deaminating), EC 4.4.1.13, 4.4.1.6, 4.4.1.8
   H2O + Cystathionine → Pyruvate + NH3 + Homocysteine  (cytosol)
   Genes: QQR25940_1 or QQR26021_1 or QQR27932_1

5. Selenocystathionine L-homocysteine-lyase (deaminating), EC 4.4.1.13, 4.4.1.6, 4.4.1.8
   H2O + Selenocystathionine → Pyruvate + NH3 + Selenohomocysteine  (cytosol)
   Genes: QQR25940_1 or QQR26021_1 or QQR27932_1

6. S-Alkyl-L-cysteine alkylthiol-lyase (deaminating), EC 4.4.1.13, 4.4.1.6, 4.4.1.8
   H2O + H+ + S-Alkyl-L-cysteine → Pyruvate + NH3 + Alkyl thiol  (cytosol)
   Genes: QQR25940_1 or QQR26021_1 or QQR27932_1

7. RS-CH2-CH(NH3+)COO- thiol-lyase (deaminating), EC 4.4.1.13, 4.4.1.6, 4.4.1.8
   H2O + H+ + S-Aryl-L-cysteine → Pyruvate + NH3 + RSH  (cytosol)
   Genes: QQR25940_1 or QQR26021_1 or QQR27932_1

8. L-cystathionine L-homocysteine-lyase (deaminating; pyruvate-forming), EC 4.4.1.13, 4.4.1.6, 4.4.1.8
   H2O + (2R)-2-azaniumyl-4-{[(2R)-2-azaniumyl-2-carboxylatoethyl]sulfanyl}butanoate → Pyruvate + NH3 + Homocysteine  (cytosol)
   Genes: QQR25940_1 or QQR26021_1 or QQR27932_1

Genes: QQR24614_1, QQR25940_1, QQR26021_1, QQR27932_1